model_bp1 (SystemsBioinformatics/pub-data): Biosynthesis of secondary metabolites (part 1 of 2)
Organism: an organism or community that the file does not name
211 reactions and 218 genes.

1. R10783 (3-Hexenal+NADH+H+<=>3-Hexenol+NAD+)
   3-Hexenal + H+ + NADH ⇌ NAD+ + 3-Hexenol  (C 00001)
   Genes: BP2601 or BP2820

2. R00124 (ATP+ADP<=>ADP+ATP)
   ⇌ ADP + ATP  (C 00001)
   Genes: BP2202

3. R00472 ((S)-Malate+CoA<=>Acetyl-CoA+H2O+Glyoxylate)
   CoA + (S)-Malate ⇌ Acetyl-CoA + Glyoxylate + H2O  (C 00001)
   Genes: BP3680

4. R00586 (L-Serine+Acetyl-CoA<=>O-Acetyl-L-serine+CoA)
   Acetyl-CoA + L-Serine ⇌ CoA + O-Acetyl-L-serine  (C 00001)
   Genes: BP1972

5. R00897 (O-Acetyl-L-serine+Hydrogensulfide<=>L-Cysteine+Acetate)
   Hydrogen sulfide + O-Acetyl-L-serine ⇌ L-Cysteine + Acetate  (C 00001)
   Genes: BP0958

6. R04769 (7-O-Acetylsalutaridinol<=>Thebaine+Acetate)
   7-O-Acetylsalutaridinol ⇌ Thebaine + Acetate  (C 00001)

7. R00669 (N-Acetylornithine+H2O<=>Acetate+L-Ornithine)
   H2O + N-Acetylornithine ⇌ Acetate + L-Ornithine  (C 00001)
   Genes: BP0655 or BP3588

8. R00235 (ATP+Acetate+CoA<=>AMP+Diphosphate+Acetyl-CoA)
   CoA + ATP + Acetate ⇌ Acetyl-CoA + Diphosphate + AMP  (C 00001)
   Genes: BP2409

9. R00238 (2Acetyl-CoA<=>CoA+Acetoacetyl-CoA)
   2 Acetyl-CoA ⇌ CoA + Acetoacetyl-CoA  (C 00001)
   Genes: BP2059 or BP0332 or BP0422 or BP0447 or BP2099

10. R07895 (OPC4-CoA+Acetyl-CoA<=>CoA+3-Oxo-OPC6-CoA)
   Acetyl-CoA + OPC4-CoA ⇌ CoA + 3-Oxo-OPC6-CoA  (C 00001)
   Genes: BP1995 or BP0668

11. R07894 (3-Hydroxy-OPC6-CoA+NAD+<=>3-Oxo-OPC6-CoA+NADH+H+)
   NAD+ + 3-Hydroxy-OPC6-CoA ⇌ H+ + NADH + 3-Oxo-OPC6-CoA  (C 00001)
   Genes: BP1917

12. R07899 ((+)-7-IsojasmonicacidCoA+Acetyl-CoA<=>CoA+3-Oxo-OPC4-CoA)
   Acetyl-CoA + (+)-7-Isojasmonic acid CoA ⇌ CoA + 3-Oxo-OPC4-CoA  (C 00001)
   Genes: BP1995 or BP0668

13. R07898 (3-Hydroxy-OPC4-CoA+NAD+<=>3-Oxo-OPC4-CoA+NADH+H+)
   NAD+ + 3-Hydroxy-OPC4-CoA ⇌ H+ + NADH + 3-Oxo-OPC4-CoA  (C 00001)
   Genes: BP1917

14. R07891 (OPC6-CoA+Acetyl-CoA<=>CoA+3-Oxo-OPC8-CoA)
   Acetyl-CoA + OPC6-CoA ⇌ CoA + 3-Oxo-OPC8-CoA  (C 00001)
   Genes: BP1995 or BP0668

15. R07890 (3-Hydroxy-OPC8-CoA+NAD+<=>3-Oxo-OPC8-CoA+NADH+H+)
   NAD+ + 3-Hydroxy-OPC8-CoA ⇌ H+ + NADH + 3-Oxo-OPC8-CoA  (C 00001)
   Genes: BP1917

16. R00209 (Pyruvate+CoA+NAD+<=>Acetyl-CoA+CO2+NADH+H+)
   Pyruvate + CoA + NAD+ ⇌ Acetyl-CoA + CO2 + H+ + NADH  (C 00001)
   Genes: BP1126 or BP0995 or BP0618 or BP1729 or BP1121 or BP0994

17. R00742 (ATP+Acetyl-CoA+HCO3-<=>ADP+Orthophosphate+Malonyl-CoA)
   HCO3- + ATP + Acetyl-CoA ⇌ ADP + Orthophosphate + Malonyl-CoA  (C 00001)
   Genes: BP3181

18. R00259 (Acetyl-CoA+L-Glutamate<=>CoA+N-Acetyl-L-glutamate)
   Acetyl-CoA + L-Glutamate ⇌ N-Acetyl-L-glutamate + CoA  (C 00001)
   Genes: BP3807

19. R02649 (ATP+N-Acetyl-L-glutamate<=>ADP+N-Acetyl-L-glutamate5-phosphate)
   N-Acetyl-L-glutamate + ATP ⇌ N-Acetyl-L-glutamate 5-phosphate + ADP  (C 00001)
   Genes: BP0383

20. R03443 (N-Acetyl-L-glutamate5-semialdehyde+Orthophosphate+NADP+<=>N-Acetyl-L-glutamate5-phosphate+NADPH+H+)
   N-Acetyl-L-glutamate 5-semialdehyde + NADP+ + Orthophosphate ⇌ N-Acetyl-L-glutamate 5-phosphate + NADPH + H+  (C 00001)
   Genes: BP2960

21. R00351 (Citrate+CoA<=>Acetyl-CoA+H2O+Oxaloacetate)
   Citrate + CoA ⇌ Acetyl-CoA + H2O + Oxaloacetate  (C 00001)
   Genes: BP2358 or BP1352

22. R04364 (2,3,4,5-Tetrahydrodipicolinate+Acetyl-CoA+H2O<=>N-Acetyl-L-2-amino-6-oxopimelate+CoA)
   Acetyl-CoA + 2,3,4,5-Tetrahydrodipicolinate + H2O ⇌ CoA + N-Acetyl-L-2-amino-6-oxopimelate  (C 00001)
   Genes: BP0092

23. R00927 (Propanoyl-CoA+Acetyl-CoA<=>CoA+2-Methylacetoacetyl-CoA)
   Propanoyl-CoA + Acetyl-CoA ⇌ CoA + 2-Methylacetoacetyl-CoA  (C 00001)
   Genes: BP0668 or BP1995 or BP0422 or BP2059 or BP2099 or BP0447 or BP0332

24. R04203 ((2S,3S)-3-Hydroxy-2-methylbutanoyl-CoA+NAD+<=>2-Methylacetoacetyl-CoA+NADH+H+)
   NAD+ + (2S,3S)-3-Hydroxy-2-methylbutanoyl-CoA ⇌ H+ + NADH + 2-Methylacetoacetyl-CoA  (C 00001)
   Genes: BP1917

25. R00355 (L-Aspartate+2-Oxoglutarate<=>Oxaloacetate+L-Glutamate)
   L-Aspartate + 2-Oxoglutarate ⇌ Oxaloacetate + L-Glutamate  (C 00001)
   Genes: BP1319 or BP2292

26. R00114 (2L-Glutamate+NADP+<=>L-Glutamine+2-Oxoglutarate+NADPH+H+)
   NADP+ + 2 L-Glutamate ⇌ NADPH + H+ + 2-Oxoglutarate + L-Glutamine  (C 00001)
   Genes: BP2926 or BP3754

27. R00578 (ATP+L-Aspartate+L-Glutamine+H2O<=>AMP+Diphosphate+L-Asparagine+L-Glutamate)
   L-Aspartate + ATP + H2O + L-Glutamine ⇌ L-Asparagine + Diphosphate + AMP + L-Glutamate  (C 00001)
   Genes: BP3146

28. R03243 (L-Histidinolphosphate+2-Oxoglutarate<=>3-(Imidazol-4-yl)-2-oxopropylphosphate+L-Glutamate)
   L-Histidinol phosphate + 2-Oxoglutarate ⇌ 3-(Imidazol-4-yl)-2-oxopropyl phosphate + L-Glutamate  (C 00001)
   Genes: BP3769

29. R04463 (ATP+5'-Phosphoribosyl-N-formylglycinamide+L-Glutamine+H2O<=>ADP+Orthophosphate+2-(Formamido)-N1-(5'-phosphoribosyl)acetamidine+L-Glutamate)
   ATP + H2O + 5''-Phosphoribosyl-N-formylglycinamide + L-Glutamine ⇌ ADP + Orthophosphate + L-Glutamate + 2-(Formamido)-N1-(5''-phosphoribosyl)acetamidine  (C 00001)
   Genes: BP2668

30. R01090 (L-Leucine+2-Oxoglutarate<=>4-Methyl-2-oxopentanoate+L-Glutamate)
   L-Leucine + 2-Oxoglutarate ⇌ 4-Methyl-2-oxopentanoate + L-Glutamate  (C 00001)
   Genes: BP3571 or BP3398

31. R00986 (Chorismate+L-Glutamine<=>Anthranilate+Pyruvate+L-Glutamate)
   Chorismate + L-Glutamine ⇌ Pyruvate + Anthranilate + L-Glutamate  (C 00001)
   Genes: BP3263 or BP3264

32. R01302 (4-Hydroxybenzoate+Pyruvate<=>Chorismate)
   Pyruvate + 4-Hydroxybenzoate ⇌ Chorismate  (C 00001)
   Genes: BP0981

33. R00985 (Chorismate+Ammonia<=>Anthranilate+Pyruvate+H2O)
   Chorismate + Ammonia ⇌ Pyruvate + H2O + Anthranilate  (C 00001)
   Genes: BP3264 or BP3263

34. R00200 (ATP+Pyruvate<=>ADP+Phosphoenolpyruvate)
   Pyruvate + ATP ⇌ Phosphoenolpyruvate + ADP  (C 00001)
   Genes: BP3333

35. R03460 (Phosphoenolpyruvate+Shikimate3-phosphate<=>Orthophosphate+5-O-(1-Carboxyvinyl)-3-phosphoshikimate)
   Phosphoenolpyruvate + Shikimate 3-phosphate ⇌ Orthophosphate + 5-O-(1-Carboxyvinyl)-3-phosphoshikimate  (C 00001)
   Genes: BP0948

36. R01826 (Phosphoenolpyruvate+D-Erythrose4-phosphate+H2O<=>2-Dehydro-3-deoxy-D-arabino-heptonate7-phosphate+Orthophosphate)
   Phosphoenolpyruvate + D-Erythrose 4-phosphate + H2O ⇌ Orthophosphate + 2-Dehydro-3-deoxy-D-arabino-heptonate 7-phosphate  (C 00001)
   Genes: BP2908

37. R03083 (2-Dehydro-3-deoxy-D-arabino-heptonate7-phosphate<=>3-Dehydroquinate+Orthophosphate)
   2-Dehydro-3-deoxy-D-arabino-heptonate 7-phosphate ⇌ Orthophosphate + 3-Dehydroquinate  (C 00001)
   Genes: BP3657

38. R00703 ((S)-Lactate+NAD+<=>Pyruvate+NADH+H+)
   (S)-Lactate + NAD+ ⇌ Pyruvate + H+ + NADH  (C 00001)
   Genes: BP0379

39. R10147 (L-Aspartate4-semialdehyde+Pyruvate<=>(2S,4S)-4-Hydroxy-2,3,4,5-tetrahydrodipicolinate+H2O)
   Pyruvate + L-Aspartate 4-semialdehyde ⇌ H2O + (2S,4S)-4-Hydroxy-2,3,4,5-tetrahydrodipicolinate  (C 00001)
   Genes: BP0644 or BP3687 or BP2654 or BP1570

40. R08648 (Pyruvate+2-Oxobutanoate<=>(S)-2-Aceto-2-hydroxybutanoate+CO2)
   2-Oxobutanoate + Pyruvate ⇌ (S)-2-Aceto-2-hydroxybutanoate + CO2  (C 00001)
   Genes: BP0784 or BP3453 or BP1538 or BP1860 or BP0790 or BP0860

41. R05069 ((S)-2-Aceto-2-hydroxybutanoate<=>(R)-3-Hydroxy-3-methyl-2-oxopentanoate)
   (S)-2-Aceto-2-hydroxybutanoate ⇌ (R)-3-Hydroxy-3-methyl-2-oxopentanoate  (C 00001)
   Genes: BP0791

42. R05068 ((R)-2,3-Dihydroxy-3-methylpentanoate+NADP+<=>(R)-3-Hydroxy-3-methyl-2-oxopentanoate+NADPH+H+)
   (R)-2,3-Dihydroxy-3-methylpentanoate + NADP+ ⇌ (R)-3-Hydroxy-3-methyl-2-oxopentanoate + NADPH + H+  (C 00001)
   Genes: BP0791

43. R05636 (Pyruvate+D-Glyceraldehyde3-phosphate<=>1-Deoxy-D-xylulose5-phosphate+CO2)
   Pyruvate + D-Glyceraldehyde 3-phosphate ⇌ CO2 + 1-Deoxy-D-xylulose 5-phosphate  (C 00001)
   Genes: BP2798

44. R05688 (2-C-Methyl-D-erythritol4-phosphate+NADP+<=>1-Deoxy-D-xylulose5-phosphate+NADPH+H+)
   NADP+ + 2-C-Methyl-D-erythritol 4-phosphate ⇌ NADPH + H+ + 1-Deoxy-D-xylulose 5-phosphate  (C 00001)
   Genes: BP1425

45. R00226 ((S)-2-Acetolactate+CO2<=>2Pyruvate)
   CO2 + (S)-2-Acetolactate ⇌ 2 Pyruvate  (C 00001)
   Genes: BP0784 or BP1538 or BP0860 or BP3453 or BP0790 or BP1860

46. R00220 (L-Serine<=>Pyruvate+Ammonia)
   L-Serine ⇌ Pyruvate + Ammonia  (C 00001)
   Genes: BP3420 or BP0798 or BP1258 or BP0139

47. R01286 (L-Cystathionine+H2O<=>L-Homocysteine+Ammonia+Pyruvate)
   L-Cystathionine + H2O ⇌ Pyruvate + L-Homocysteine + Ammonia  (C 00001)
   Genes: BP0112

48. R04405 (5-Methyltetrahydropteroyltri-L-glutamate+L-Homocysteine<=>Tetrahydropteroyltri-L-glutamate+L-Methionine)
   L-Homocysteine + 5-Methyltetrahydropteroyltri-L-glutamate ⇌ L-Methionine + Tetrahydropteroyltri-L-glutamate  (C 00001)
   Genes: BP2543

49. R08618 (L-Methionine+2-Oxoacid<=>4-Methylthio-2-oxobutanoicacid+L-Aminoacid)
   L-Methionine + 2-Oxo acid ⇌ L-Amino acid + 4-Methylthio-2-oxobutanoic acid  (C 00001)
   Genes: BP3870

50. R01073 (N-(5-Phospho-D-ribosyl)anthranilate+Diphosphate<=>Anthranilate+5-Phospho-alpha-D-ribose1-diphosphate)
   Diphosphate + N-(5-Phospho-D-ribosyl)anthranilate ⇌ 5-Phospho-alpha-D-ribose 1-diphosphate + Anthranilate  (C 00001)
   Genes: BP3262

51. R01071 (1-(5-Phospho-D-ribosyl)-ATP+Diphosphate<=>ATP+5-Phospho-alpha-D-ribose1-diphosphate)
   Diphosphate + 1-(5-Phospho-D-ribosyl)-ATP ⇌ ATP + 5-Phospho-alpha-D-ribose 1-diphosphate  (C 00001)
   Genes: BP3767

52. R01049 (ATP+D-Ribose5-phosphate<=>AMP+5-Phospho-alpha-D-ribose1-diphosphate)
   ATP + D-Ribose 5-phosphate ⇌ 5-Phospho-alpha-D-ribose 1-diphosphate + AMP  (C 00001)
   Genes: BP3125

53. R02142 (Xanthosine5'-phosphate+Diphosphate<=>Xanthine+5-Phospho-alpha-D-ribose1-diphosphate)
   Diphosphate + Xanthosine 5''-phosphate ⇌ Xanthine + 5-Phospho-alpha-D-ribose 1-diphosphate  (C 00001)
   Genes: BP2187

54. R01715 (Chorismate<=>Prephenate)
   Chorismate ⇌ Prephenate  (C 00001)
   Genes: BP0946

55. R01728 (Prephenate+NAD+<=>3-(4-Hydroxyphenyl)pyruvate+CO2+NADH+H+)
   NAD+ + Prephenate ⇌ CO2 + H+ + NADH + 3-(4-Hydroxyphenyl)pyruvate  (C 00001)
   Genes: BP0947

56. R00734 (L-Tyrosine+2-Oxoglutarate<=>3-(4-Hydroxyphenyl)pyruvate+L-Glutamate)
   L-Tyrosine + 2-Oxoglutarate ⇌ 3-(4-Hydroxyphenyl)pyruvate + L-Glutamate  (C 00001)
   Genes: BP2292 or BP1319 or BP3769

57. R02199 (L-Isoleucine+2-Oxoglutarate<=>(S)-3-Methyl-2-oxopentanoicacid+L-Glutamate)
   L-Isoleucine + 2-Oxoglutarate ⇌ (S)-3-Methyl-2-oxopentanoic acid + L-Glutamate  (C 00001)
   Genes: BP3571 or BP3398

58. R02283 (N-Acetylornithine+2-Oxoglutarate<=>N-Acetyl-L-glutamate5-semialdehyde+L-Glutamate)
   N-Acetylornithine + 2-Oxoglutarate ⇌ N-Acetyl-L-glutamate 5-semialdehyde + L-Glutamate  (C 00001)
   Genes: BP0451 or BP3539

59. R00694 (L-Phenylalanine+2-Oxoglutarate<=>Phenylpyruvate+L-Glutamate)
   2-Oxoglutarate + L-Phenylalanine ⇌ Phenylpyruvate + L-Glutamate  (C 00001)
   Genes: BP1319 or BP2292 or BP3769

60. R05578 (tRNA(Glu)+L-Glutamate+ATP<=>L-Glutamyl-tRNA(Glu)+Diphosphate+AMP)
   ATP + tRNA(Glu) + L-Glutamate ⇌ Diphosphate + AMP + L-Glutamyl-tRNA(Glu)  (C 00001)
   Genes: BP2978

61. R04109 (L-Glutamyl-tRNA(Glu)+NADPH+H+<=>(S)-4-Amino-5-oxopentanoate+tRNA(Glu)+NADP+)
   NADPH + H+ + L-Glutamyl-tRNA(Glu) ⇌ (S)-4-Amino-5-oxopentanoate + NADP+ + tRNA(Glu)  (C 00001)
   Genes: BP0677

62. R01214 (L-Valine+2-Oxoglutarate<=>3-Methyl-2-oxobutanoicacid+L-Glutamate)
   L-Valine + 2-Oxoglutarate ⇌ 3-Methyl-2-oxobutanoic acid + L-Glutamate  (C 00001)
   Genes: BP3398 or BP3571

63. R01226 (5,10-Methylenetetrahydrofolate+3-Methyl-2-oxobutanoicacid+H2O<=>Tetrahydrofolate+2-Dehydropantoate)
   3-Methyl-2-oxobutanoic acid + H2O + 5,10-Methylenetetrahydrofolate ⇌ Tetrahydrofolate + 2-Dehydropantoate  (C 00001)
   Genes: BP2850

64. R04560 (10-Formyltetrahydrofolate+1-(5'-Phosphoribosyl)-5-amino-4-imidazolecarboxamide<=>Tetrahydrofolate+1-(5'-Phosphoribosyl)-5-formamido-4-imidazolecarboxamide)
   10-Formyltetrahydrofolate + 1-(5''-Phosphoribosyl)-5-amino-4-imidazolecarboxamide ⇌ Tetrahydrofolate + 1-(5''-Phosphoribosyl)-5-formamido-4-imidazolecarboxamide  (C 00001)
   Genes: BP3416

65. R00945 (5,10-Methylenetetrahydrofolate+Glycine+H2O<=>Tetrahydrofolate+L-Serine)
   Glycine + H2O + 5,10-Methylenetetrahydrofolate ⇌ Tetrahydrofolate + L-Serine  (C 00001)
   Genes: BP2952

66. R01800 (CDP-diacylglycerol+L-Serine<=>CMP+Phosphatidylserine)
   CDP-diacylglycerol + L-Serine ⇌ CMP + Phosphatidylserine  (C 00001)
   Genes: BP0792

67. R02055 (Phosphatidylserine<=>Phosphatidylethanolamine+CO2)
   Phosphatidylserine ⇌ CO2 + Phosphatidylethanolamine  (C 00001)
   Genes: BP1294

68. R02722 (L-Serine+Indoleglycerolphosphate<=>L-Tryptophan+D-Glyceraldehyde3-phosphate+H2O)
   L-Serine + Indoleglycerol phosphate ⇌ L-Tryptophan + D-Glyceraldehyde 3-phosphate + H2O  (C 00001)
   Genes: BP3590 or BP3589

69. R01015 (D-Glyceraldehyde3-phosphate<=>Glyceronephosphate)
   D-Glyceraldehyde 3-phosphate ⇌ Glycerone phosphate  (C 00001)
   Genes: BP0801

70. R01070 (beta-D-Fructose1,6-bisphosphate<=>Glyceronephosphate+D-Glyceraldehyde3-phosphate)
   beta-D-Fructose 1,6-bisphosphate ⇌ D-Glyceraldehyde 3-phosphate + Glycerone phosphate  (C 00001)
   Genes: BP1519

71. R00848 (sn-Glycerol3-phosphate+FAD<=>Glyceronephosphate+FADH2)
   FAD + sn-Glycerol 3-phosphate ⇌ Glycerone phosphate + FADH2  (C 00001)
   Genes: BP2644

72. R00844 (sn-Glycerol3-phosphate+NADP+<=>Glyceronephosphate+NADPH+H+)
   NADP+ + sn-Glycerol 3-phosphate ⇌ NADPH + Glycerone phosphate + H+  (C 00001)
   Genes: BP0603

73. R00842 (sn-Glycerol3-phosphate+NAD+<=>Glyceronephosphate+NADH+H+)
   NAD+ + sn-Glycerol 3-phosphate ⇌ Glycerone phosphate + H+ + NADH  (C 00001)
   Genes: BP0603

74. R02340 (Indoleglycerolphosphate<=>Indole+D-Glyceraldehyde3-phosphate)
   Indoleglycerol phosphate ⇌ D-Glyceraldehyde 3-phosphate + Indole  (C 00001)
   Genes: BP3589 or BP3590

75. R01830 (beta-D-Fructose6-phosphate+D-Glyceraldehyde3-phosphate<=>D-Erythrose4-phosphate+D-Xylulose5-phosphate)
   D-Glyceraldehyde 3-phosphate + beta-D-Fructose 6-phosphate ⇌ D-Xylulose 5-phosphate + D-Erythrose 4-phosphate  (C 00001)
   Genes: BP0999

76. R01641 (Sedoheptulose7-phosphate+D-Glyceraldehyde3-phosphate<=>D-Ribose5-phosphate+D-Xylulose5-phosphate)
   Sedoheptulose 7-phosphate + D-Glyceraldehyde 3-phosphate ⇌ D-Xylulose 5-phosphate + D-Ribose 5-phosphate  (C 00001)
   Genes: BP0999

77. R01056 (D-Ribose5-phosphate<=>D-Ribulose5-phosphate)
   D-Ribose 5-phosphate ⇌ D-Ribulose 5-phosphate  (C 00001)
   Genes: BP2339

78. R01529 (D-Ribulose5-phosphate<=>D-Xylulose5-phosphate)
   D-Ribulose 5-phosphate ⇌ D-Xylulose 5-phosphate  (C 00001)
   Genes: BP3266

79. R07281 (D-Ribulose5-phosphate<=>L-3,4-Dihydroxybutan-2-one4-phosphate+Formate)
   D-Ribulose 5-phosphate ⇌ Formate + L-3,4-Dihydroxybutan-2-one 4-phosphate  (C 00001)
   Genes: BP0471 or BP3484

80. R04457 (5-Amino-6-(1-D-ribitylamino)uracil+L-3,4-Dihydroxybutan-2-one4-phosphate<=>6,7-Dimethyl-8-(D-ribityl)lumazine+2H2O+Orthophosphate)
   L-3,4-Dihydroxybutan-2-one 4-phosphate + 5-Amino-6-(1-D-ribitylamino)uracil ⇌ Orthophosphate + 2 H2O + 6,7-Dimethyl-8-(D-ribityl)lumazine  (C 00001)
   Genes: BP3485

81. R00066 (26,7-Dimethyl-8-(D-ribityl)lumazine<=>Riboflavin+5-Amino-6-(1-D-ribitylamino)uracil)
   2 6,7-Dimethyl-8-(D-ribityl)lumazine ⇌ 5-Amino-6-(1-D-ribitylamino)uracil + Riboflavin  (C 00001)
   Genes: BP2874

82. R00674 (L-Serine+Indole<=>L-Tryptophan+H2O)
   L-Serine + Indole ⇌ L-Tryptophan + H2O  (C 00001)
   Genes: BP3589 or BP3590

83. R01221 (Glycine+Tetrahydrofolate+NAD+<=>5,10-Methylenetetrahydrofolate+Ammonia+CO2+NADH+H+)
   Glycine + Tetrahydrofolate + NAD+ ⇌ CO2 + Ammonia + H+ + NADH + 5,10-Methylenetetrahydrofolate  (C 00001)
   Genes: BP0995 or BP1729 or BP1126 or BP0618 or BP0195 or BP0197

84. R01127 (IMP+H2O<=>1-(5'-Phosphoribosyl)-5-formamido-4-imidazolecarboxamide)
   IMP + H2O ⇌ 1-(5''-Phosphoribosyl)-5-formamido-4-imidazolecarboxamide  (C 00001)
   Genes: BP3416 or BP3416

85. R02472 ((R)-Pantoate+NADP+<=>2-Dehydropantoate+NADPH+H+)
   (R)-Pantoate + NADP+ ⇌ NADPH + H+ + 2-Dehydropantoate  (C 00001)
   Genes: BP1360

86. R04441 ((R)-2,3-Dihydroxy-3-methylbutanoate<=>3-Methyl-2-oxobutanoicacid+H2O)
   (R)-2,3-Dihydroxy-3-methylbutanoate ⇌ 3-Methyl-2-oxobutanoic acid + H2O  (C 00001)
   Genes: BP0289

87. R01373 (Prephenate<=>Phenylpyruvate+H2O+CO2)
   Prephenate ⇌ CO2 + H2O + Phenylpyruvate  (C 00001)
   Genes: BP1364

88. R05070 ((R)-2,3-Dihydroxy-3-methylpentanoate<=>(S)-3-Methyl-2-oxopentanoicacid+H2O)
   (R)-2,3-Dihydroxy-3-methylpentanoate ⇌ (S)-3-Methyl-2-oxopentanoic acid + H2O  (C 00001)
   Genes: BP0289

89. R01652 (4-Methyl-2-oxopentanoate+CO2<=>(2S)-2-Isopropyl-3-oxosuccinate)
   CO2 + 4-Methyl-2-oxopentanoate ⇌ (2S)-2-Isopropyl-3-oxosuccinate  (C 00001)
   Genes: BP1483

90. R04426 ((2R,3S)-3-Isopropylmalate+NAD+<=>(2S)-2-Isopropyl-3-oxosuccinate+NADH+H+)
   (2R,3S)-3-Isopropylmalate + NAD+ ⇌ H+ + NADH + (2S)-2-Isopropyl-3-oxosuccinate  (C 00001)
   Genes: BP1483

91. R04208 (ATP+2-(Formamido)-N1-(5'-phosphoribosyl)acetamidine<=>ADP+Orthophosphate+Aminoimidazoleribotide)
   ATP + 2-(Formamido)-N1-(5''-phosphoribosyl)acetamidine ⇌ ADP + Orthophosphate + Aminoimidazole ribotide  (C 00001)
   Genes: BP0242

92. R07404 (ATP+Aminoimidazoleribotide+HCO3-<=>ADP+Orthophosphate+5-Carboxyamino-1-(5-phospho-D-ribosyl)imidazole)
   HCO3- + ATP + Aminoimidazole ribotide ⇌ 5-Carboxyamino-1-(5-phospho-D-ribosyl)imidazole + ADP + Orthophosphate  (C 00001)
   Genes: BP1527

93. R07405 (5-Carboxyamino-1-(5-phospho-D-ribosyl)imidazole<=>1-(5-Phospho-D-ribosyl)-5-amino-4-imidazolecarboxylate)
   5-Carboxyamino-1-(5-phospho-D-ribosyl)imidazole ⇌ 1-(5-Phospho-D-ribosyl)-5-amino-4-imidazolecarboxylate  (C 00001)
   Genes: BP1526

94. R00483 (ATP+L-Aspartate+Ammonia<=>AMP+Diphosphate+L-Asparagine)
   L-Aspartate + ATP + Ammonia ⇌ L-Asparagine + Diphosphate + AMP  (C 00001)
   Genes: BP3146

95. R00268 (Oxalosuccinate<=>2-Oxoglutarate+CO2)
   Oxalosuccinate ⇌ CO2 + 2-Oxoglutarate  (C 00001)
   Genes: BP2488

96. R08549 (2-Oxoglutarate+CoA+NAD+<=>Succinyl-CoA+CO2+NADH+H+)
   CoA + NAD+ + 2-Oxoglutarate ⇌ CO2 + H+ + NADH + Succinyl-CoA  (C 00001)
   Genes: BP0618 or BP0995 or BP1729 or BP1126

97. R00405 (ATP+Succinate+CoA<=>ADP+Orthophosphate+Succinyl-CoA)
   CoA + ATP + Succinate ⇌ ADP + Orthophosphate + Succinyl-CoA  (C 00001)
   Genes: BP2540 or BP2541

98. R01777 (Succinyl-CoA+L-Homoserine<=>CoA+O-Succinyl-L-homoserine)
   Succinyl-CoA + L-Homoserine ⇌ CoA + O-Succinyl-L-homoserine  (C 00001)
   Genes: BP0047

99. R00715 (N6-(L-1,3-Dicarboxypropyl)-L-lysine+NAD++H2O<=>L-Lysine+2-Oxoglutarate+NADH+H+)
   N6-(L-1,3-Dicarboxypropyl)-L-lysine + NAD+ + H2O ⇌ L-Lysine + H+ + NADH + 2-Oxoglutarate  (C 00001)
   Genes: BP0732 or BP3682

100. R00451 (meso-2,6-Diaminoheptanedioate<=>L-Lysine+CO2)
   meso-2,6-Diaminoheptanedioate ⇌ L-Lysine + CO2  (C 00001)
   Genes: BP3653

101. R00342 ((S)-Malate+NAD+<=>Oxaloacetate+NADH+H+)
   (S)-Malate + NAD+ ⇌ H+ + NADH + Oxaloacetate  (C 00001)
   Genes: BP2365

102. R00711 (Acetaldehyde+NADP++H2O<=>Acetate+NADPH+H+)
   NADP+ + Acetaldehyde + H2O ⇌ NADPH + Acetate + H+  (C 00001)
   Genes: BP2678

103. R00710 (Acetaldehyde+NAD++H2O<=>Acetate+NADH+H+)
   Acetaldehyde + NAD+ + H2O ⇌ Acetate + H+ + NADH  (C 00001)
   Genes: BP0360 or BP2157 or BP2678

104. R01398 (Carbamoylphosphate+L-Ornithine<=>Orthophosphate+L-Citrulline)
   Carbamoyl phosphate + L-Ornithine ⇌ L-Citrulline + Orthophosphate  (C 00001)
   Genes: BP3538

105. R01954 (ATP+L-Citrulline+L-Aspartate<=>AMP+Diphosphate+N-(L-Arginino)succinate)
   L-Aspartate + ATP + L-Citrulline ⇌ Diphosphate + AMP + N-(L-Arginino)succinate  (C 00001)
   Genes: BP3537

106. R01086 (N-(L-Arginino)succinate<=>Fumarate+L-Arginine)
   N-(L-Arginino)succinate ⇌ L-Arginine + Fumarate  (C 00001)
   Genes: BP2702

107. R01082 ((S)-Malate<=>Fumarate+H2O)
   (S)-Malate ⇌ H2O + Fumarate  (C 00001)
   Genes: BP0248